Lactococcus lactis subsp. lactis Il1403 SEED model (ModelSEED/ProjectNotebooks): Methane metabolism
Organism: Lactococcus lactis subsp. lactis Il1403
3 reactions and 3 genes.
The model file names no subsystems; reactions are grouped by the subsystem or pathway that their identifiers have in BiGG, VMH, KEGG or MetaCyc, so a group may be only a fragment of its pathway.

reaction | equation | compartment | EC | gene rule | PMID
rxn00786: D-Fructose-1,6-bisphosphate D-glyceraldehyde-3-phosphate-lyase | D-fructose-1,6-bisphosphate <=> Glycerone-phosphate + Glyceraldehyde3-phosphate | cytosol | 4.1.2.13 | peg.1956 | -
rxn00549: D-Fructose-1,6-bisphosphate 1-phosphohydrolase | H2O + D-fructose-1,6-bisphosphate => Phosphate + H+ + D-fructose-6-phosphate | cytosol | 3.1.3.11 | peg.265 | -
rxn00545: ATP:D-fructose-6-phosphate 1-phosphotransferase | ATP + D-fructose-6-phosphate => ADP + D-fructose-1,6-bisphosphate | cytosol | 2.7.1.11 | peg.1368 | -